ECOR31_model (tsuruubi/ECORMA): genome-scale metabolic model of an organism or community that the file does not name
File ECOR31_model.xml in the GitHub repository tsuruubi/ECORMA.

The model has 2607 reactions, 1619 metabolites and 1678 genes. Metabolites by compartment: cytosol 855, periplasm 414, extracellular space 350.
The model file names no subsystems; reactions are grouped by the subsystem or pathway that their identifiers have in BiGG, VMH, KEGG or MetaCyc, so a group may be only a fragment of its pathway.

Subsystems (reactions, genes):
- Transport, Inner Membrane: 355, 338
- Reactions with no subsystem: 349, 12
- Transport, Outer Membrane Porin: 270, 16
- Alternate Carbon Metabolism: 193, 221
- Glycerophospholipid metabolism: 160, 29
- Cofactor and Prosthetic Group Biosynthesis: 152, 170
- Nucleotide Salvage Pathway: 148, 134
- Transport: 95, 83
- Inorganic Ion Transport and Metabolism: 94, 118
- Membrane Lipid Metabolism: 54, 19
- Transport, Outer Membrane: 53, 33
- Oxidative Phosphorylation: 51, 113
- Cell Envelope Biosynthesis: 47, 35
- Arginine and proline metabolism: 44, 42
- Murein Recycling: 38, 50
- Purine and Pyrimidine Biosynthesis: 27, 30
- Glycolysis / Gluconeogenesis: 23, 42
- Tyrosine, Tryptophan, and Phenylalanine Metabolism: 23, 26
- Transport, extracellular: 20, 19
- Nitrogen metabolism: 18, 25
- Valine, leucine, and isoleucine metabolism: 18, 21
- Methionine Metabolism: 18, 22
- Threonine and Lysine Metabolism: 17, 26
- Glycine and Serine Metabolism: 16, 24
- Murein Biosynthesis: 15, 20
- Citric Acid Cycle: 14, 26
- Cysteine Metabolism: 14, 31
- Pyruvate metabolism: 13, 29
- Pentose phosphate pathway: 12, 15
- Exchange and demand reactions: 11, 0
- Histidine metabolism: 11, 11
- ATP-driven transport: 10, 2
- Alanine and Aspartate Metabolism: 9, 15
- Lysine metabolism: 8, 6
- Alternate Carbon and Nitrogen source, Amines and Polyamines Metabolism: 8, 4
- Folate Metabolism: 8, 11
- Anaplerotic Reactions: 8, 10
- Metabolite Repair: 8, 2
- Iron uptake and metabolism: 7, 7
- Glutamate metabolism: 7, 13
- Alternate Carbon and Nitrogen source, D Amino acids Metabolism: 6, 2
- Methylglyoxal Metabolism: 6, 12
- Glyoxylate Metabolism: 6, 5
- Pyrimidine catabolism: 5, 3
- Transport, solvent extrusion: 5, 9
- Nucleotide Metabolism: 4, 3
- Alternate Carbon and Nitrogen source, Nucleotide Metabolism: 4, 2
- Fatty acid synthesis: 4, 4
- Starch and sucrose metabolism: 4, 3
- Cofactor and Prosthetic Group Metabolism: 4, 8
- penicillin breakdown: 3, 4
- Fatty Acid Degradation: 3, 1
- Transport, ABC system: 3, 8
- Redox Metabolism: 3, 2
- Sulfur metabolism: 3, 1
- Alternate Carbon source: 3, 5
- Phenylalanine, tyrosine and tryptophan biosynthesis: 3, 0
- Alternate Carbon: 2, 0
- Fatty Acid Metabolism: 2, 1
- Glycolysis: 2, 1
- Energy Production and Conversion: 2, 1
- Carbohydrates and related molecules: 2, 1
- Lipids: 2, 4
- PHAs Metabolism: 2, 0
- Glycerolipid metabolism: 2, 3
- Heavy Metal Tolerance: 2, 1
- Butanoate metabolism: 2, 3
- ROS Detoxification: 2, 4
- Cell Envelope Biosynthesis, Cellulose Metabolism: 2, 4
- Aromatic Compounds Degradation, Phenylacetyl CoA Catabolom: 2, 1
- Folate biosynthesis: 2, 1
- Energy Metabolism: 2, 4
- Fructose and mannose metabolism: 2, 3
- Phosphate and sulfur: 2, 1
- Carbohydrate Metabolism: 2, 2
- Channel-type facilitator: 2, 3
- Biomass and maintenance functions: 2, 3
- Phosphonate and phosphate metabolism: 2, 0
- Gluconeogenesis: 2, 0
- PEP-dependent transporter: 2, 4
- Alternate Carbon and Nitrogen source, Dipeptide Metabolism: 1, 0
- Ubiquinone and other terpenoid-quinone biosynthesis: 1, 0
- Aromatic Compounds Degradation, B Ketoadipate pathway: 1, 0
- Benzoate degradation: 1, 1
- Riboflavin metabolism: 1, 4
- Nucleotides: 1, 0
- aminophosphonate metabolism: 1, 0
- Coenzymes and prosthetic groups: 1, 1
- Stickland Reaction: 1, 1
- beta-Alanine metabolism: 1, 0
- Purine metabolism: 1, 0
- Glycine, serine and threonine metabolism: 1, 1
- Pyrimidine metabolism: 1, 1
- Aromatic Compound degradation: 1, 0
- Other Amino Acid Metabolism: 1, 3
- Sulfite metabolism: 1, 5
- Pyrimidine Biosynthesis: 1, 1
- Alternate Carbon, Ascorbate and Aldarate Metabolism: 1, 1
- Methane metabolism: 1, 2
- Membrane bioenergetics: 1, 1
- Photosynthesis: 1, 0
- Lysine degradation: 1, 0
- Glyoxylate and dicarboxylate metabolism: 1, 1
- Glutathione metabolism: 1, 1
- Central Metabolism: 1, 1
- Fatty acid elongation: 1, 3
- Cysteine and methionine metabolism: 1, 0
- Lipid Metabolism: 1, 1
- Nicotinate and nicotinamide metabolism: 1, 0
- Other: 1, 0
- NO3 transport: 1, 1
- Valine, leucine and isoleucine degradation: 1, 0
- D-Arginine and D-ornithine metabolism: 1, 0
- Amino acids and related molecules: 1, 0
- Aromatic Acid Breakdown: 1, 4
- TCA cycle: 1, 1
- Phenylalanine metabolism: 1, 1
- Translation: 1, 1
- Raffinose Metabolism: 1, 2
- siderophore biosynthesis: 1, 1
- Secondary transporters: 1, 1
- superoxide radicals degradation: 1, 1
- Thiamine metabolism: 1, 0
- Tryptophan metabolism: 1, 1
- Aminosugar metabolism: 1, 1
- Nucleotides and nucleic acids: 1, 0

Biomass reaction Biomass reaction: 0.000223 10-Formyltetrahydrofolate + 0.513689 L-Alanine + 0.000223 S-Adenosyl-L-methionine + 0.295792 L-Arginine + 0.241055 L-Asparagine + 0.241055 L-Aspartate + 54.1248 ATP + 0.005205 Calcium + 0.005205 Chloride + 0.000576 Coenzyme A + 0.0001 Co2+ + 0.133508 CTP + 0.000709 Copper + 0.09158 L-Cysteine + 0.026166 DATP + 0.027017 DCTP + 0.027017 DGTP + 0.026166 DTTP + 0.000223 Flavin adenine dinucleotide oxidized + 0.006715 Fe2+ + 0.007808 Iron (Fe3+) + 0.26316 L-Glutamine + 0.26316 L-Glutamate + 0.612638 Glycine + 0.215096 GTP + 48.6015 H2O + 0.094738 L-Histidine + 0.290529 L-Isoleucine + 0.195193 Potassium + 0.450531 L-Leucine + 0.343161 L-Lysine + 0.153686 L-Methionine + 0.008675 Magnesium + 0.000223 5,10-Methylenetetrahydrofolate + 0.000691 Manganese + 0.0001 Menaquinol 8 + 0.001831 Nicotinamide adenine dinucleotide + 0.000447 Nicotinamide adenine dinucleotide phosphate + 0.185265 L-Phenylalanine + 0.221055 L-Proline + 0.000223 Pyridoxal 5'-phosphate + 0.000223 Riboflavin C17H20N4O6 + 0.215792 L-Serine + 0.004338 Sulfate + 0.000223 5,6,7,8-Tetrahydrofolate + 0.000223 Thiamine diphosphate + 0.253687 L-Threonine + 0.056843 L-Tryptophan + 0.137896 L-Tyrosine + 0.1 Undecaprenyl-diphospho-N-acetylmuramoyl-(N-acetylglucosamine)-L-ala-D-glu-meso-2,6-diaminopimeloyl-D-ala-D-ala + 0.144104 UTP + 0.423162 L-Valine + 0.000341 Zinc => 53.95 ADP + 53.95 H+ + 53.9457 Phosphate + 0.773903 Diphosphate